1598.864 (emmamglass/ProbioticsAndWomensHealth): Ubiquinone and other terpenoid-quinone biosynthesis
Organism: Limosilactobacillus reuteri
11 reactions and 15 genes.
The model file names no subsystems; reactions are grouped by the subsystem or pathway that their identifiers have in BiGG, VMH, KEGG or MetaCyc, so a group may be only a fragment of its pathway.
The model names genes by KEGG entries, such as mdv:C5Q96_00430. These are probably homologs, not this organism's own genes.

1. Tyrosine Transaminase, EC 2.6.1.1, 2.6.1.5, 2.6.1.57
   2-Oxoglutarate + L-Tyrosine ⇌ p-hydroxyphenylpyruvate + L-Glutamate  (cytosol)
   Genes: mdv:C5Q96_00430 or tna:CTN_1319

2. R08774, EC 2.1.1.201
   2-Polyprenyl-6-methoxy-1,4-benzoquinone + S-Adenosyl-L-methionine ⇌ 2-Polyprenyl-3-methyl-6-methoxy-1,4-benzoquinone + S-Adenosyl-homocysteine + H+  (cytosol)
   Genes: lre:Lreu_1080 or anh:A6F65_02561 or lre:Lreu_1556

3. S-Adenosyl-L-Methione:Demethylmenaquinone Methyltransferase, EC 2.1.1.163
   2dmmq7 + S-Adenosyl-L-methionine ⇌ mql7 + S-Adenosyl-homocysteine + H+  (cytosol)
   Genes: lre:Lreu_1080 or anh:A6F65_02561 or lre:Lreu_1556

4. S-adenosyl-L-methione:demethylmenaquinol methyltransferase, EC 2.1.1.163
   Demethylmenaquinol + S-Adenosyl-L-methionine ⇌ Menaquinol + S-Adenosyl-homocysteine + H+  (cytosol)
   Genes: lre:Lreu_1080 or anh:A6F65_02561 or lre:Lreu_1556

5. Nadh:Menaquinone Oxidoreductase, EC 1.6.5.2
   NADH + H+ + mql7 ⇌ NAD + Menaquinol  (cytosol)
   Genes: lkl:DKL58_02800 or pxl:BS614_17160 or lhr:R0052_06525 or lre:Lreu_0182 or lgl:AO203_08005 or sbh:SBI_09567

6. rxn03397_c, EC 2.1.1.201
   2-Octaprenyl-6-methoxy-1,4-benzoquinone + S-Adenosyl-L-methionine → 2-Octaprenyl-3-methyl-6-methoxy-1,4-benzoquinone + S-Adenosyl-homocysteine + H+  (cytosol)
   Genes: lre:Lreu_1080 or anh:A6F65_02561 or lre:Lreu_1556

7. O-Succinylbenzoate:CoA ligase (AMP-forming), EC 6.2.1.26
   Succinylbenzoate + ATP + CoA → Succinylbenzoyl-CoA + PPi + AMP + H+  (cytosol)
   Genes: lre:Lreu_0888

8. Naphthoate Synthase, EC 4.1.3.36
   Succinylbenzoyl-CoA + H+ ⇌ 1,4-Dihydroxy-2-naphthoyl-CoA + H2O  (cytosol)
   Genes: lre:Lreu_0887

9. 1,4-dihydroxy-2-naphthoyl-CoA hydrolase, EC 3.1.2.28
   H2O + 1,4-Dihydroxy-2-naphthoyl-CoA → 1-4-Dihydroxy-2-naphthoate + CoA + H+  (cytosol)
   Genes: lre:Lreu_0886

10. rxn04673, EC 2.5.1.-
   Phytyl diphosphate + 1-4-Dihydroxy-2-naphthoate → Demethylphylloquinone + CO2 + PPi + 2 H+  (cytosol)
   Genes: lre:Lreu_1083

11. rxn04674, EC 2.1.1.163
   Demethylphylloquinone + S-Adenosyl-L-methionine → Vitamin K1 + S-Adenosyl-homocysteine + H+  (cytosol)
   Genes: lre:Lreu_1080 or anh:A6F65_02561 or lre:Lreu_1556

Genes: mdv:C5Q96_00430, tna:CTN_1319, lre:Lreu_1080, anh:A6F65_02561, lre:Lreu_1556, lkl:DKL58_02800, pxl:BS614_17160, lhr:R0052_06525, lre:Lreu_0182, lgl:AO203_08005, sbh:SBI_09567, lre:Lreu_0887, lre:Lreu_0888, lre:Lreu_0886, lre:Lreu_1083